Terpenoid backbone biosynthesis in Lactobacillus delbrueckii subsp. bulgaricus
Subsystem of Lactobacillus delbrueckii subsp. bulgaricus (Tjmoutinho/Lactobacillus), a genome-scale metabolic model of Lactobacillus delbrueckii subsp. bulgaricus. It holds 9 reactions and 8 genes.
The model file names no subsystems; reactions are grouped by the subsystem or pathway that their identifiers have in BiGG, VMH, KEGG or MetaCyc, so a group may be only a fragment of its pathway.

- ATP + Mevalonic acid <=> ADP + H+ + 5-phosphomevalonate in the cytosol. ATP:(R)-mevalonate 5-phosphotransferase (EC 2.7.1.36), encoded by 1585_._15_._peg_._1393 or 1585_._15_._peg_._1685.
- ATP + H+ + 5-phosphomevalonate <=> ADP + 5-diphosphomevalonate in the cytosol. ATP:(R)-5-phosphomevalonate phosphotransferase (EC 2.7.4.2), encoded by 1585_._15_._peg_._1391.
- ATP + 5-diphosphomevalonate => ADP + Phosphate + CO2 + Isopentenyldiphosphate in the cytosol. ATP:(R)-5-diphosphomevalonate carboxy-lyase (adding ATP; isopentenyl-diphosphate-forming) (EC 4.1.1.33), encoded by 1585_._15_._peg_._1392.
- Isopentenyldiphosphate <=> DMAPP in the cytosol. Isopentenyl-diphosphate delta3-delta2-isomerase (EC 5.3.3.2), encoded by 1585_._15_._peg_._1390.
- Isopentenyldiphosphate + DMAPP => PPi + H+ + Geranyldiphosphate in the cytosol. Dimethylallyl-diphosphate:isopentenyl-diphosphate (EC 2.5.1.1), encoded by 1585_._15_._peg_._481.
- Isopentenyldiphosphate + Geranyldiphosphate => PPi + H+ + Farnesyldiphosphate in the cytosol. Geranyl-diphosphate:isopentenyl-diphosphate geranyltrans-transferase (EC 2.5.1.10), encoded by 1585_._15_._peg_._481 or 1585_._15_._peg_._481.
- 8 Isopentenyldiphosphate + Farnesyldiphosphate <=> 8 PPi + 8 H+ + Bactoprenyl diphosphate in the cytosol. Undecaprenyl diphosphate synthase (EC 2.5.1.31), encoded by 1585_._15_._peg_._410.
- 3 Isopentenyldiphosphate + Farnesyldiphosphate => 3 PPi + 3 H+ + all-trans-Hexaprenyl diphosphate in the cytosol. (2E,6E)-farnesyl-diphosphate:isopentenyl-diphosphate farnesyltranstransferase (adding 3 isopentenyl units) (EC 2.5.1.83), no gene assigned.
- 2 NAD + CoA + Mevalonic acid <=> 2 NADH + 2 H+ + HMG-CoA in the cytosol. (R)-Mevalonate:NAD+ oxidoreductase (CoA-acetylating) (EC 1.1.1.88), encoded by 1585_._15_._peg_._1171.